A KEGG organism pathway
Organism: Escherichia coli BL21-Gold(DE3)pLysS AG (Prokaryotes > Bacteria > Enterobacteria > Escherichia)
Derived from the reference map by orthology, which does not show that the pathway is active here.

Reactions:
  sn-Glycerol 3-phosphate => 1-Acyl-sn-glycerol 3-phosphate. sn-Glycerol 3-phosphate + Acyl-CoA <=> 1-Acyl-sn-glycerol 3-phosphate + CoA (R00851, EC 2.3.1.15). Catalysed by glycerol-3-phosphate O-acyltransferase: ECBD_3992.
  1-Acyl-sn-glycerol 3-phosphate => Phosphatidate. Phosphatidate + CoA <=> 1-Acyl-sn-glycerol 3-phosphate + Acyl-CoA (R02241, EC 2.3.1.51). Catalysed by 1-acyl-sn-glycerol-3-phosphate acyltransferase: ECBD_0722.
  Glycerol => sn-Glycerol 3-phosphate. ATP + Glycerol <=> ADP + sn-Glycerol 3-phosphate (R00847, EC 2.7.1.30). Catalysed by glycerol kinase: ECBD_4098.
  Acyl phosphate + sn-Glycerol 3-phosphate => 1-Acyl-sn-glycerol 3-phosphate. Acyl phosphate + sn-Glycerol 3-phosphate <=> 1-Acyl-sn-glycerol 3-phosphate + Orthophosphate (R12241, EC 2.3.1.275). Catalysed by acyl phosphate:glycerol-3-phosphate acyltransferase: ECBD_0682.
  1,2-Diacyl-sn-glycerol => Phosphatidate. ATP + 1,2-Diacyl-sn-glycerol <=> ADP + Phosphatidate (R02240, EC 2.7.1.107). Catalysed by diacylglycerol kinase (ATP): ECBD_3991.
  Digalactosyl-diacylglycerol => 1,2-Diacyl-3-beta-D-galactosyl-sn-glycerol. Digalactosyl-diacylglycerol + H2O <=> 1,2-Diacyl-3-beta-D-galactosyl-sn-glycerol + D-Galactose (R04470, EC 3.2.1.22). Catalysed by alpha-galactosidase: ECBD_3912.
  Glycerol <=> Glycerone. Glycerol + NAD+ <=> Glycerone + NADH + H+ (R01034, EC 1.1.1.6). Catalysed by glycerol dehydrogenase: ECBD_4078.
  Glycerone => Glycerone phosphate. Phosphoenolpyruvate + Glycerone <=> Pyruvate + Glycerone phosphate (R01012, EC 2.7.1.121). Catalysed by phosphoenolpyruvate---glycerone phosphotransferase subunit DhaK: ECBD_2422; phosphoenolpyruvate---glycerone phosphotransferase subunit DhaL: ECBD_2423; phosphoenolpyruvate---glycerone phosphotransferase subunit DhaM: ECBD_2424.
  D-Glycerate => 2-Phospho-D-glycerate. D-Glycerate + ATP <=> 2-Phospho-D-glycerate + ADP (R08572, EC 2.7.1.165). Catalysed by glycerate 2-kinase: ECBD_0618, ECBD_3144.
  Glycerol <=> D-Glyceraldehyde. Glycerol + NADP+ <=> D-Glyceraldehyde + NADPH + H+ (R01041, EC 1.1.1.2). Catalysed by alcohol dehydrogenase (NADP+): ECBD_3332.
  Acyl-[acyl-carrier protein] => Acyl phosphate. Acyl-[acyl-carrier protein] + Orthophosphate <=> Acyl phosphate + Acyl-carrier protein (R12240, EC 2.3.1.274). Catalysed by phosphate acyltransferase: ECBD_2511.

This pathway is Glycerolipid metabolism - Escherichia coli BL21-Gold(DE3)pLysS AG.
KEGG pathway ebd00561
Class: Metabolism > Lipid metabolism
